One subsystem of AGORA2 Lachnospiraceae bacterium 9 1 43BFAA, a genome-scale metabolic model of Lachnospiraceae bacterium 9 1 43BFAA, version 2.01: 115 reactions and 91 genes.
Reactions are grouped by the subsystem they have in other AGORA2 strains.

1. 1,2 diacylglycerol transport (extracellular to cytoplasm, n-C18:0)
   1,2-Diacyl-sn-glycerol (dioctadecanoyl, n-C18:0) [extracellular] -> 1,2-Diacyl-sn-glycerol (dioctadecanoyl, n-C18:0) [cytoplasm]

2. 4-Hydroxybenzoate transport via proton symport
   4-hydroxybenzoate [extracellular] + proton [extracellular] <-> 4-hydroxybenzoate [cytoplasm] + proton [cytoplasm]

3. Acetaldehyde Reversible Transport
   Acetaldehyde [extracellular] <-> Acetaldehyde [cytoplasm]

4. N-Acetyl-D-glucosamine transport via PEP:Pyr PTS, EC 2.7.1.69
   N-acetyl-D-glucosamine [extracellular] + Phosphoenolpyruvate [cytoplasm] -> N-acetyl-D-glucosamine 6-phosphate(2-) [cytoplasm] + Pyruvate [cytoplasm]
   Genes: HMPREF0987_RS04205 and HMPREF0987_RS12565 and HMPREF0987_RS12550 and HMPREF0987_RS12550

5. acetate transporter
   Acetate [extracellular] <-> Acetate [cytoplasm]

6. L-alanyl-L-aspartate transport via ABC system
   L-alanyl-L-aspartate [extracellular] + ATP [cytoplasm] + Water [cytoplasm] -> ADP [cytoplasm] + L-alanyl-L-aspartate [cytoplasm] + proton [cytoplasm] + hydrogenphosphate [cytoplasm]
   Genes: HMPREF0987_RS12430 or HMPREF0987_RS09800 or HMPREF0987_RS12005 or HMPREF0987_RS12930 or HMPREF0987_RS09810 or HMPREF0987_RS12015 or HMPREF0987_RS09805 or HMPREF0987_RS12935 or HMPREF0987_RS12435 or HMPREF0987_RS12010 or HMPREF0987_RS12450 or HMPREF0987_RS12950 or HMPREF0987_RS09820 or HMPREF0987_RS12025 or HMPREF0987_RS05110

7. L-alanyl-L-glutamine transport via ABC system
   L-alanyl-L-glutamine [extracellular] + ATP [cytoplasm] + Water [cytoplasm] -> ADP [cytoplasm] + L-alanyl-L-glutamine [cytoplasm] + proton [cytoplasm] + hydrogenphosphate [cytoplasm]
   Genes: HMPREF0987_RS12930 or HMPREF0987_RS09800 or HMPREF0987_RS12005 or HMPREF0987_RS12430 or HMPREF0987_RS09810 or HMPREF0987_RS12015 or HMPREF0987_RS12935 or HMPREF0987_RS09805 or HMPREF0987_RS12010 or HMPREF0987_RS12435 or HMPREF0987_RS12450 or HMPREF0987_RS12950 or HMPREF0987_RS05110 or HMPREF0987_RS09820 or HMPREF0987_RS12025

8. L-alanyl-L-glutamate transport via ABC system
   L-alanyl-L-glutamate [extracellular] + ATP [cytoplasm] + Water [cytoplasm] -> ADP [cytoplasm] + L-alanyl-L-glutamate [cytoplasm] + proton [cytoplasm] + hydrogenphosphate [cytoplasm]
   Genes: HMPREF0987_RS09800 or HMPREF0987_RS12005 or HMPREF0987_RS12930 or HMPREF0987_RS12430 or HMPREF0987_RS12015 or HMPREF0987_RS09810 or HMPREF0987_RS12010 or HMPREF0987_RS12435 or HMPREF0987_RS12935 or HMPREF0987_RS09805 or HMPREF0987_RS12450 or HMPREF0987_RS12950 or HMPREF0987_RS12025 or HMPREF0987_RS09820 or HMPREF0987_RS05110

9. L-alanylglycine transport via ABC system
   L-alanylglycine [extracellular] + ATP [cytoplasm] + Water [cytoplasm] -> ADP [cytoplasm] + L-alanylglycine [cytoplasm] + proton [cytoplasm] + hydrogenphosphate [cytoplasm]
   Genes: HMPREF0987_RS12430 or HMPREF0987_RS12930 or HMPREF0987_RS09800 or HMPREF0987_RS12005 or HMPREF0987_RS09810 or HMPREF0987_RS12015 or HMPREF0987_RS09805 or HMPREF0987_RS12935 or HMPREF0987_RS12435 or HMPREF0987_RS12010 or HMPREF0987_RS12950 or HMPREF0987_RS12450 or HMPREF0987_RS05110 or HMPREF0987_RS12025 or HMPREF0987_RS09820

10. L-alanyl-L-histidine transport via ABC system
   L-alanyl-L-histidine [extracellular] + ATP [cytoplasm] + Water [cytoplasm] -> ADP [cytoplasm] + L-alanyl-L-histidine [cytoplasm] + proton [cytoplasm] + hydrogenphosphate [cytoplasm]
   Genes: HMPREF0987_RS12930 or HMPREF0987_RS09800 or HMPREF0987_RS12005 or HMPREF0987_RS12430 or HMPREF0987_RS12015 or HMPREF0987_RS09810 or HMPREF0987_RS12935 or HMPREF0987_RS09805 or HMPREF0987_RS12010 or HMPREF0987_RS12435 or HMPREF0987_RS12450 or HMPREF0987_RS12950 or HMPREF0987_RS05110 or HMPREF0987_RS12025 or HMPREF0987_RS09820

11. L-alanyl-L-leucine transport via ABC system
   L-alanyl-L-leucine [extracellular] + ATP [cytoplasm] + Water [cytoplasm] -> ADP [cytoplasm] + L-alanyl-L-leucine [cytoplasm] + proton [cytoplasm] + hydrogenphosphate [cytoplasm]
   Genes: HMPREF0987_RS12430 or HMPREF0987_RS12930 or HMPREF0987_RS09800 or HMPREF0987_RS12005 or HMPREF0987_RS09810 or HMPREF0987_RS12015 or HMPREF0987_RS12935 or HMPREF0987_RS09805 or HMPREF0987_RS12010 or HMPREF0987_RS12435 or HMPREF0987_RS12950 or HMPREF0987_RS12450 or HMPREF0987_RS09820 or HMPREF0987_RS12025 or HMPREF0987_RS05110

12. L-alanyl-L-threonine transport via ABC system
   L-alanyl-L-threonine [extracellular] + ATP [cytoplasm] + Water [cytoplasm] -> ADP [cytoplasm] + L-alanyl-L-threonine [cytoplasm] + proton [cytoplasm] + hydrogenphosphate [cytoplasm]
   Genes: HMPREF0987_RS09800 or HMPREF0987_RS12005 or HMPREF0987_RS12930 or HMPREF0987_RS12430 or HMPREF0987_RS09810 or HMPREF0987_RS12015 or HMPREF0987_RS09805 or HMPREF0987_RS12935 or HMPREF0987_RS12435 or HMPREF0987_RS12010 or HMPREF0987_RS12450 or HMPREF0987_RS12950 or HMPREF0987_RS05110 or HMPREF0987_RS09820 or HMPREF0987_RS12025

13. Alanine-Sodium symporter
   L-alanine [extracellular] + Sodium [extracellular] <-> L-alanine [cytoplasm] + Sodium [cytoplasm]
   Genes: HMPREF0987_RS07455

14. arbutin transport via PEP:Pyr PTS
   Arbutin [extracellular] + Phosphoenolpyruvate [cytoplasm] -> Arbutin 6-phosphate [cytoplasm] + Pyruvate [cytoplasm]
   Genes: unknown gene and HMPREF0987_RS04205 and HMPREF0987_RS12565 and unknown genes

15. L-arabinose transport via ABC system, EC 3.6.3.17
   L-arabinose [extracellular] + ATP [cytoplasm] + Water [cytoplasm] -> ADP [cytoplasm] + L-arabinose [cytoplasm] + proton [cytoplasm] + hydrogenphosphate [cytoplasm]
   Genes: (HMPREF0987_RS12395 and HMPREF0987_RS12400 and (HMPREF0987_RS12390 or HMPREF0987_RS01625)) or HMPREF0987_RS13295 or HMPREF0987_RS13260

16. arsenobetaine transport in via proton symport
   Arsenobetaine [extracellular] + proton [extracellular] <-> Arsenobetaine [cytoplasm] + proton [cytoplasm]
   Genes: HMPREF0987_RS08315

17. Biotin transport via ABC system
   ATP [cytoplasm] + Biotin [extracellular] + Water [cytoplasm] -> ADP [cytoplasm] + Biotin [cytoplasm] + proton [cytoplasm] + hydrogenphosphate [cytoplasm]
   Genes: HMPREF0987_RS03155 or HMPREF0987_RS09950

18. Calcium transport via proton antiport, irreversible
   calcium(2+) [extracellular] + proton [cytoplasm] -> calcium(2+) [cytoplasm] + proton [extracellular]

19. cadmium transport out via ABC system, EC 3.6.3.3, 3.6.3.46
   ATP [cytoplasm] + Cadmium [cytoplasm] + Water [cytoplasm] -> ADP [cytoplasm] + Cadmium [extracellular] + proton [cytoplasm] + hydrogenphosphate [cytoplasm]
   Genes: HMPREF0987_RS06210 or HMPREF0987_RS12055 or HMPREF0987_RS05970 or HMPREF0987_RS12065 or HMPREF0987_RS03855

20. cellobiose transport via PEPPyr PTS
   cellobiose [extracellular] + Phosphoenolpyruvate [cytoplasm] -> 6-Phospho-beta-D-glucosyl-(1,4)-D-glucose [cytoplasm] + Pyruvate [cytoplasm]
   Genes: (HMPREF0987_RS13515 and (HMPREF0987_RS13505 or HMPREF0987_RS05210)) or HMPREF0987_RS13510

21. L-cysteinylglycine transport via ABC system
   ATP [cytoplasm] + L-cysteinylglycine [extracellular] + Water [cytoplasm] -> ADP [cytoplasm] + L-cysteinylglycine [cytoplasm] + proton [cytoplasm] + hydrogenphosphate [cytoplasm]
   Genes: HMPREF0987_RS12005 or HMPREF0987_RS09800 or HMPREF0987_RS12930 or HMPREF0987_RS12430 or HMPREF0987_RS09810 or HMPREF0987_RS12015 or HMPREF0987_RS12935 or HMPREF0987_RS09805 or HMPREF0987_RS12010 or HMPREF0987_RS12435 or HMPREF0987_RS12950 or HMPREF0987_RS12450 or HMPREF0987_RS09820 or HMPREF0987_RS12025 or HMPREF0987_RS05110

22. CO2 Transporter via Diffusion
   Carbon dioxide [extracellular] <-> Carbon dioxide [cytoplasm]

23. cobalt transport in/out via permease (no H+)
   Co2+ [cytoplasm] <-> Co2+ [extracellular]
   Genes: HMPREF0987_RS10375

24. chromate transport out via proton antiport
   chromate [cytoplasm] + proton [extracellular] <-> chromate [extracellular] + proton [cytoplasm]
   Genes: HMPREF0987_RS10400 or HMPREF0987_RS10395

25. Cytidine Transport in via Sodium Symport
   Cytidine [extracellular] + Sodium [extracellular] -> Cytidine [cytoplasm] + Sodium [cytoplasm]

26. M-diaminopimelic acid ABC transport
   meso-2,6-Diaminoheptanedioate [extracellular] + ATP [cytoplasm] + Water [cytoplasm] -> meso-2,6-Diaminoheptanedioate [cytoplasm] + ADP [cytoplasm] + proton [cytoplasm] + hydrogenphosphate [cytoplasm]

27. Dextrin uptake via ABC transporter
   ATP [cytoplasm] + Dextrin [extracellular] + Water [cytoplasm] -> ADP [cytoplasm] + Dextrin [cytoplasm] + proton [cytoplasm] + hydrogenphosphate [cytoplasm]

28. Gemcitabine (2,2-difluorodeoxycytidine) Purine nucleoside ABC transporter
   ATP [cytoplasm] + Gemcitabine [extracellular] + Water [cytoplasm] -> ADP [cytoplasm] + Gemcitabine [cytoplasm] + proton [cytoplasm] + hydrogenphosphate [cytoplasm]

29. 2,2-Difluorodeoxyuridine export
   2,2-Difluorodeoxyuridine [cytoplasm] -> 2,2-Difluorodeoxyuridine [extracellular]

30. Deoxyribose transport via ABC system
   ATP [cytoplasm] + 2-deoxy-D-ribose [extracellular] + Water [cytoplasm] -> ADP [cytoplasm] + 2-deoxy-D-ribose [cytoplasm] + proton [cytoplasm] + hydrogenphosphate [cytoplasm]
   Genes: HMPREF0987_RS04950 and unknown genes

31. ethanol reversible transport via proton symport
   Ethanol [extracellular] + proton [extracellular] <-> Ethanol [cytoplasm] + proton [cytoplasm]

32. iron (II) transport via ABC system
   ATP [cytoplasm] + Fe2+ [extracellular] + Water [cytoplasm] -> ADP [cytoplasm] + Fe2+ [cytoplasm] + proton [cytoplasm] + hydrogenphosphate [cytoplasm]
   Genes: HMPREF0987_RS06750 or HMPREF0987_RS03875 or HMPREF0987_RS00050

33. iron (III) transport via ABC system, EC 3.6.3.30
   ATP [cytoplasm] + Fe3+ [extracellular] + Water [cytoplasm] -> ADP [cytoplasm] + Fe3+ [cytoplasm] + proton [cytoplasm] + hydrogenphosphate [cytoplasm]

34. Ferrichrome transport via ABC module
   ATP [cytoplasm] + Ferrichrome [extracellular] + Water [cytoplasm] -> ADP [cytoplasm] + Ferrichrome [cytoplasm] + proton [cytoplasm] + hydrogenphosphate [cytoplasm]
   Genes: HMPREF0987_RS08910 and HMPREF0987_RS08905 and HMPREF0987_RS08920

35. Folate Transport via Proton Symport
   Folate [extracellular] + proton [extracellular] <-> Folate [cytoplasm] + proton [cytoplasm]

36. formate transport in via proton symport
   Formate [extracellular] + proton [extracellular] <-> Formate [cytoplasm] + proton [cytoplasm]
   Genes: HMPREF0987_RS06060

37. D-fructose transport via PEP:Pyr PTS
   D-Fructose [extracellular] + Phosphoenolpyruvate [cytoplasm] -> D-Fructose 1-phosphate [cytoplasm] + Pyruvate [cytoplasm]
   Genes: HMPREF0987_RS04205 and HMPREF0987_RS12565 and HMPREF0987_RS04185 and HMPREF0987_RS04185 and HMPREF0987_RS04185

38. Galactitol transport via PEP:Pyr PTS
   galactitol [extracellular] + Phosphoenolpyruvate [cytoplasm] -> Galactitol 1-phosphate [cytoplasm] + Pyruvate [cytoplasm]
   Genes: unknown gene and HMPREF0987_RS12565 and unknown gene and HMPREF0987_RS04205 and unknown gene

39. D-galactose transport via ABC system, EC 3.6.3.17
   ATP [cytoplasm] + D-Galactose [extracellular] + Water [cytoplasm] -> ADP [cytoplasm] + D-Galactose [cytoplasm] + proton [cytoplasm] + hydrogenphosphate [cytoplasm]
   Genes: (HMPREF0987_RS08240 or HMPREF0987_RS08235) and HMPREF0987_RS08230 and HMPREF0987_RS08225

40. Galactose Transport (Uniport)
   D-Galactose [extracellular] <-> D-Galactose [cytoplasm]

41. D-glucosamine transport via PEP:Pyr PTS
   D-Glucosamine [extracellular] + Phosphoenolpyruvate [cytoplasm] -> D-Glucosamine 6-phosphate [cytoplasm] + Pyruvate [cytoplasm]
   Genes: HMPREF0987_RS04205 and HMPREF0987_RS12565

42. D-glucose transport via ABC system, EC 3.6.3.17
   ATP [cytoplasm] + D-glucose [extracellular] + Water [cytoplasm] -> ADP [cytoplasm] + D-glucose [cytoplasm] + proton [cytoplasm] + hydrogenphosphate [cytoplasm]
   Genes: (HMPREF0987_RS12400 and HMPREF0987_RS12395 and (HMPREF0987_RS01625 or HMPREF0987_RS12390)) or HMPREF0987_RS13295 or HMPREF0987_RS13260

43. D-glucose transport via PEP:Pyr PTS
   D-glucose [extracellular] + Phosphoenolpyruvate [cytoplasm] -> D-Glucose 6-phosphate [cytoplasm] + Pyruvate [cytoplasm]
   Genes: unknown genes and HMPREF0987_RS12555) or unknown genes and HMPREF0987_RS12565 and HMPREF0987_RS12555 and HMPREF0987_RS04205)

44. L-glutamine reversible transport via proton symport
   L-glutamine [extracellular] + proton [extracellular] <-> L-glutamine [cytoplasm] + proton [cytoplasm]

45. Glycyl-L-asparagine transport via ABC system
   ATP [cytoplasm] + Glycyl-L-asparagine [extracellular] + Water [cytoplasm] -> ADP [cytoplasm] + Glycyl-L-asparagine [cytoplasm] + proton [cytoplasm] + hydrogenphosphate [cytoplasm]
   Genes: HMPREF0987_RS09800 or HMPREF0987_RS12005 or HMPREF0987_RS12930 or HMPREF0987_RS12430 or HMPREF0987_RS09810 or HMPREF0987_RS12015 or HMPREF0987_RS12010 or HMPREF0987_RS12435 or HMPREF0987_RS12935 or HMPREF0987_RS09805 or HMPREF0987_RS12450 or HMPREF0987_RS12950 or HMPREF0987_RS05110 or HMPREF0987_RS12025 or HMPREF0987_RS09820

46. Glycyl-L-aspartate transport via ABC system
   ATP [cytoplasm] + Glycyl-L-aspartate [extracellular] + Water [cytoplasm] -> ADP [cytoplasm] + Glycyl-L-aspartate [cytoplasm] + proton [cytoplasm] + hydrogenphosphate [cytoplasm]
   Genes: HMPREF0987_RS12430 or HMPREF0987_RS12930 or HMPREF0987_RS09800 or HMPREF0987_RS12005 or HMPREF0987_RS12015 or HMPREF0987_RS09810 or HMPREF0987_RS09805 or HMPREF0987_RS12935 or HMPREF0987_RS12435 or HMPREF0987_RS12010 or HMPREF0987_RS12950 or HMPREF0987_RS12450 or HMPREF0987_RS12025 or HMPREF0987_RS09820 or HMPREF0987_RS05110

47. Glycine betaine transport via proton symport, reversible
   glycine betaine [extracellular] + proton [extracellular] <-> glycine betaine [cytoplasm] + proton [cytoplasm]
   Genes: HMPREF0987_RS08315

48. sn-Glycerol 3-phosphate transport via ABC system, EC 3.6.3.20
   ATP [cytoplasm] + Glycerol 3-phosphate [extracellular] + Water [cytoplasm] -> ADP [cytoplasm] + Glycerol 3-phosphate [cytoplasm] + proton [cytoplasm] + hydrogenphosphate [cytoplasm]
   Genes: HMPREF0987_RS13275

49. Gly-Cys ABC transporter
   ATP [cytoplasm] + Gly-Cys [extracellular] + Water [cytoplasm] -> ADP [cytoplasm] + Gly-Cys [cytoplasm] + proton [cytoplasm] + hydrogenphosphate [cytoplasm]
   Genes: HMPREF0987_RS12430 or HMPREF0987_RS12930 or HMPREF0987_RS09800 or HMPREF0987_RS12005 or HMPREF0987_RS12015 or HMPREF0987_RS09810 or HMPREF0987_RS12010 or HMPREF0987_RS12435 or HMPREF0987_RS12935 or HMPREF0987_RS09805 or HMPREF0987_RS12450 or HMPREF0987_RS12950 or HMPREF0987_RS12025 or HMPREF0987_RS09820 or HMPREF0987_RS05110

50. Glycyl-L-glutamine transport via ABC system
   ATP [cytoplasm] + Glycyl-L-glutamine [extracellular] + Water [cytoplasm] -> ADP [cytoplasm] + Glycyl-L-glutamine [cytoplasm] + proton [cytoplasm] + hydrogenphosphate [cytoplasm]
   Genes: HMPREF0987_RS12430 or HMPREF0987_RS12930 or HMPREF0987_RS12005 or HMPREF0987_RS09800 or HMPREF0987_RS09810 or HMPREF0987_RS12015 or HMPREF0987_RS12935 or HMPREF0987_RS09805 or HMPREF0987_RS12010 or HMPREF0987_RS12435 or HMPREF0987_RS12950 or HMPREF0987_RS12450 or HMPREF0987_RS09820 or HMPREF0987_RS12025 or HMPREF0987_RS05110

51. Glycyl-L-glutamate transport via ABC system
   ATP [cytoplasm] + Glycyl-L-glutamate [extracellular] + Water [cytoplasm] -> ADP [cytoplasm] + Glycyl-L-glutamate [cytoplasm] + proton [cytoplasm] + hydrogenphosphate [cytoplasm]
   Genes: HMPREF0987_RS09800 or HMPREF0987_RS12005 or HMPREF0987_RS12930 or HMPREF0987_RS12430 or HMPREF0987_RS12015 or HMPREF0987_RS09810 or HMPREF0987_RS12435 or HMPREF0987_RS12010 or HMPREF0987_RS09805 or HMPREF0987_RS12935 or HMPREF0987_RS12450 or HMPREF0987_RS12950 or HMPREF0987_RS09820 or HMPREF0987_RS12025 or HMPREF0987_RS05110

52. Transport of Glycylleucine by the Apical Pept1 Amino Acid Transporters
   Glycylleucine [extracellular] + proton [extracellular] -> Glycylleucine [cytoplasm] + proton [cytoplasm]
   Genes: HMPREF0987_RS09800 or HMPREF0987_RS12005 or HMPREF0987_RS12930 or HMPREF0987_RS12430 or HMPREF0987_RS09810 or HMPREF0987_RS12015 or HMPREF0987_RS12935 or HMPREF0987_RS09805 or HMPREF0987_RS12010 or HMPREF0987_RS12435 or HMPREF0987_RS12450 or HMPREF0987_RS12950 or HMPREF0987_RS05110 or HMPREF0987_RS09820 or HMPREF0987_RS12025

53. Glycyl-L-methionine transport via ABC system
   ATP [cytoplasm] + Glycyl-L-methionine [extracellular] + Water [cytoplasm] -> ADP [cytoplasm] + Glycyl-L-methionine [cytoplasm] + proton [cytoplasm] + hydrogenphosphate [cytoplasm]
   Genes: HMPREF0987_RS12005 or HMPREF0987_RS09800 or HMPREF0987_RS12930 or HMPREF0987_RS12430 or HMPREF0987_RS09810 or HMPREF0987_RS12015 or HMPREF0987_RS12435 or HMPREF0987_RS12010 or HMPREF0987_RS09805 or HMPREF0987_RS12935 or HMPREF0987_RS12950 or HMPREF0987_RS12450 or HMPREF0987_RS12025 or HMPREF0987_RS09820 or HMPREF0987_RS05110

54. Glycyl-L-phenylalanine transport via ABC system
   ATP [cytoplasm] + Glycylphenylalanine [extracellular] + Water [cytoplasm] -> ADP [cytoplasm] + Glycylphenylalanine [cytoplasm] + proton [cytoplasm] + hydrogenphosphate [cytoplasm]
   Genes: HMPREF0987_RS12930 or HMPREF0987_RS09800 or HMPREF0987_RS12005 or HMPREF0987_RS12430 or HMPREF0987_RS09810 or HMPREF0987_RS12015 or HMPREF0987_RS12435 or HMPREF0987_RS12010 or HMPREF0987_RS09805 or HMPREF0987_RS12935 or HMPREF0987_RS12950 or HMPREF0987_RS12450 or HMPREF0987_RS05110 or HMPREF0987_RS09820 or HMPREF0987_RS12025

55. Glycyl-L-proline transport via ABC system
   ATP [cytoplasm] + Glycylproline [extracellular] + Water [cytoplasm] -> ADP [cytoplasm] + Glycylproline [cytoplasm] + proton [cytoplasm] + hydrogenphosphate [cytoplasm]
   Genes: HMPREF0987_RS12005 or HMPREF0987_RS09800 or HMPREF0987_RS12930 or HMPREF0987_RS12430 or HMPREF0987_RS09810 or HMPREF0987_RS12015 or HMPREF0987_RS12935 or HMPREF0987_RS09805 or HMPREF0987_RS12010 or HMPREF0987_RS12435 or HMPREF0987_RS12450 or HMPREF0987_RS12950 or HMPREF0987_RS05110 or HMPREF0987_RS09820 or HMPREF0987_RS12025

56. Glycyl-L-tyrosine transport via ABC system
   ATP [cytoplasm] + Glycyl-L-tyrosine [extracellular] + Water [cytoplasm] -> ADP [cytoplasm] + Glycyl-L-tyrosine [cytoplasm] + proton [cytoplasm] + hydrogenphosphate [cytoplasm]
   Genes: HMPREF0987_RS12430 or HMPREF0987_RS12930 or HMPREF0987_RS12005 or HMPREF0987_RS09800 or HMPREF0987_RS09810 or HMPREF0987_RS12015 or HMPREF0987_RS12435 or HMPREF0987_RS12010 or HMPREF0987_RS09805 or HMPREF0987_RS12935 or HMPREF0987_RS12950 or HMPREF0987_RS12450 or HMPREF0987_RS12025 or HMPREF0987_RS09820 or HMPREF0987_RS05110

57. glycine reversible transport via sodium symport
   Glycine [extracellular] + Sodium [extracellular] <-> Glycine [cytoplasm] + Sodium [cytoplasm]
   Genes: HMPREF0987_RS03055

58. H2O Transport via Diffusion
   Water [extracellular] <-> Water [cytoplasm]

59. Heme transport via ABC system, EC 3.6.3.41
   ATP [cytoplasm] + Water [cytoplasm] + Protoheme [extracellular] -> ADP [cytoplasm] + proton [cytoplasm] + Protoheme [cytoplasm] + hydrogenphosphate [cytoplasm]

60. Mercury (Hg+2) ABC transporter
   ATP [cytoplasm] + Water [cytoplasm] + Hg2+ [cytoplasm] -> ADP [cytoplasm] + proton [cytoplasm] + Hg2+ [extracellular] + hydrogenphosphate [cytoplasm]
   Genes: HMPREF0987_RS12055 or HMPREF0987_RS06210 or HMPREF0987_RS12065 or HMPREF0987_RS03855 or HMPREF0987_RS05970

61. L-histidine transport via ABC system, EC 3.6.3.21
   ATP [cytoplasm] + Water [cytoplasm] + L-histidine [extracellular] -> ADP [cytoplasm] + proton [cytoplasm] + L-histidine [cytoplasm] + hydrogenphosphate [cytoplasm]
   Genes: HMPREF0987_RS05115

62. Hypoxanthine Transport
   Hypoxanthine [extracellular] <-> Hypoxanthine [cytoplasm]
   Genes: HMPREF0987_RS03095

63. L-isoleucine reversible transport via proton symport
   proton [extracellular] + L-isoleucine [extracellular] <-> proton [cytoplasm] + L-isoleucine [cytoplasm]
   Genes: HMPREF0987_RS03150 or HMPREF0987_RS09080

64. Lactulose transport via proton symport
   proton [extracellular] + Lactulose [extracellular] <-> proton [cytoplasm] + Lactulose [cytoplasm]

65. L-leucine reversible transport via proton symport
   proton [extracellular] + L-leucine [extracellular] <-> proton [cytoplasm] + L-leucine [cytoplasm]
   Genes: HMPREF0987_RS09080 or HMPREF0987_RS03150

66. maltohexaose transport via ABC system
   ATP [cytoplasm] + Water [cytoplasm] + Maltohexaose [extracellular] -> ADP [cytoplasm] + proton [cytoplasm] + Maltohexaose [cytoplasm] + hydrogenphosphate [cytoplasm]
   Genes: HMPREF0987_RS11060 or HMPREF0987_RS10410 or HMPREF0987_RS11055

67. Maltotriose transport via ABC system, EC 3.6.3
   ATP [cytoplasm] + Water [cytoplasm] + maltotriose [extracellular] -> ADP [cytoplasm] + proton [cytoplasm] + maltotriose [cytoplasm] + hydrogenphosphate [cytoplasm]
   Genes: (HMPREF0987_RS10410 or HMPREF0987_RS11060) and HMPREF0987_RS11055 and unknown genes

68. maltose transport via ABC system, EC 3.6.3.19
   ATP [cytoplasm] + Water [cytoplasm] + Maltose [extracellular] -> ADP [cytoplasm] + proton [cytoplasm] + Maltose [cytoplasm] + hydrogenphosphate [cytoplasm]
   Genes: (HMPREF0987_RS12400 and HMPREF0987_RS12395 and (HMPREF0987_RS01625 or HMPREF0987_RS12390)) or HMPREF0987_RS13260 or HMPREF0987_RS13295 or (HMPREF0987_RS11055 and unknown gene and (HMPREF0987_RS10410 or HMPREF0987_RS11060))

69. maltose transport via PEP:Pyr PTS
   Maltose [extracellular] + Phosphoenolpyruvate [cytoplasm] -> Maltose 6-phosphate [cytoplasm] + Pyruvate [cytoplasm]
   Genes: HMPREF0987_RS12565 and HMPREF0987_RS04205 and unknown genes

70. D-mannose transport via PEP:Pyr PTS
   D-Mannose [extracellular] + Phosphoenolpyruvate [cytoplasm] -> D-Mannose 6-phosphate [cytoplasm] + Pyruvate [cytoplasm]
   Genes: unknown gene and HMPREF0987_RS12565 and unknown gene and HMPREF0987_RS04205 and unknown gene

71. Melibiose transport in via symport, reversible
   proton [extracellular] + Melibiose [extracellular] <-> proton [cytoplasm] + Melibiose [cytoplasm]
   Genes: HMPREF0987_RS01780 or HMPREF0987_RS12280

72. L-methionyl-L-alanine transport via ABC system
   ATP [cytoplasm] + Water [cytoplasm] + L-methionyl-L-alanine [extracellular] -> ADP [cytoplasm] + proton [cytoplasm] + L-methionyl-L-alanine [cytoplasm] + hydrogenphosphate [cytoplasm]
   Genes: HMPREF0987_RS12005 or HMPREF0987_RS09800 or HMPREF0987_RS12930 or HMPREF0987_RS12430 or HMPREF0987_RS09810 or HMPREF0987_RS12015 or HMPREF0987_RS12010 or HMPREF0987_RS12435 or HMPREF0987_RS12935 or HMPREF0987_RS09805 or HMPREF0987_RS12950 or HMPREF0987_RS12450 or HMPREF0987_RS05110 or HMPREF0987_RS09820 or HMPREF0987_RS12025

73. D-methionine transport via ABC system
   ATP [cytoplasm] + Water [cytoplasm] + D-Methionine [extracellular] -> ADP [cytoplasm] + proton [cytoplasm] + D-Methionine [cytoplasm] + hydrogenphosphate [cytoplasm]
   Genes: HMPREF0987_RS07285 and unknown gene and HMPREF0987_RS07290

74. L-methionine S-oxide transport via ABC system
   ATP [cytoplasm] + Water [cytoplasm] + L-Methionine Sulfoxide [extracellular] -> ADP [cytoplasm] + proton [cytoplasm] + L-Methionine Sulfoxide [cytoplasm] + hydrogenphosphate [cytoplasm]
   Genes: HMPREF0987_RS07285 and unknown gene and HMPREF0987_RS07290

75. L-methionine R-oxide transport via ABC system
   ATP [cytoplasm] + Water [cytoplasm] + L-methionine-R-sulfoxide [extracellular] -> ADP [cytoplasm] + proton [cytoplasm] + L-methionine-R-sulfoxide [cytoplasm] + hydrogenphosphate [cytoplasm]
   Genes: HMPREF0987_RS07290 and unknown gene and HMPREF0987_RS07285

76. L-methionine transport via ABC system
   ATP [cytoplasm] + Water [cytoplasm] + L-methionine [extracellular] -> ADP [cytoplasm] + proton [cytoplasm] + L-methionine [cytoplasm] + hydrogenphosphate [cytoplasm]
   Genes: HMPREF0987_RS07290 and unknown gene and HMPREF0987_RS07285

77. Menaquinone secretion (menaquinone 7)
   Menaquinone 7 [extracellular] -> Menaquinone 7 [cytoplasm]

78. mannitol transport via PEP:Pyr PTS
   D-Mannitol [extracellular] + Phosphoenolpyruvate [cytoplasm] -> D-Mannitol 1-phosphate [cytoplasm] + Pyruvate [cytoplasm]
   Genes: unknown genes and HMPREF0987_RS12565 and unknown gene and HMPREF0987_RS04205

79. manganese transport in via proton symport
   proton [extracellular] + Mn2+ [extracellular] -> proton [cytoplasm] + Mn2+ [cytoplasm]

80. Sodium Proton Antiporter (H:Na Is 1:1)
   proton [extracellular] + Sodium [cytoplasm] <-> proton [cytoplasm] + Sodium [extracellular]
   Genes: HMPREF0987_RS06980 or (HMPREF0987_RS06980 and unknown gene)

81. Transport of Ammonium ion, EC 3.2.1.18
   Ammonium [extracellular] <-> Ammonium [cytoplasm]

82. O2 transport in via diffusion
   O2 [extracellular] -> O2 [cytoplasm]

83. Lead (Pb+2) ABC transporter
   ATP [cytoplasm] + Water [cytoplasm] + Lead [cytoplasm] -> ADP [cytoplasm] + proton [cytoplasm] + Lead [extracellular] + hydrogenphosphate [cytoplasm]
   Genes: HMPREF0987_RS06210 or HMPREF0987_RS12055 or HMPREF0987_RS05970 or HMPREF0987_RS03855 or HMPREF0987_RS12065

84. L-phenylalanine reversible transport via proton symport
   proton [extracellular] + L-phenylalanine [extracellular] <-> proton [cytoplasm] + L-phenylalanine [cytoplasm]

85. phosphate transport via ABC system, EC 3.6.3.27
   ATP [cytoplasm] + Water [cytoplasm] + hydrogenphosphate [extracellular] -> ADP [cytoplasm] + proton [cytoplasm] + 2 hydrogenphosphate [cytoplasm]
   Genes: HMPREF0987_RS04595 and HMPREF0987_RS04580 and HMPREF0987_RS04590 and HMPREF0987_RS04585

86. PIt7ir
   3 Sodium [extracellular] + hydrogenphosphate [extracellular] -> 3 Sodium [cytoplasm] + hydrogenphosphate [cytoplasm]
   Genes: HMPREF0987_RS04635 or HMPREF0987_RS06765

87. Pantothenate sodium symporter
   Sodium [extracellular] + (R)-Pantothenate [extracellular] -> Sodium [cytoplasm] + (R)-Pantothenate [cytoplasm]

88. L-Proline Reversible Transport via Proton Symport
   proton [extracellular] + L-proline [extracellular] <-> proton [cytoplasm] + L-proline [cytoplasm]

89. Putrescine-ABC transport, EC 3.6.3.31
   ATP [cytoplasm] + Water [cytoplasm] + Putrescine [extracellular] -> ADP [cytoplasm] + proton [cytoplasm] + hydrogenphosphate [cytoplasm] + Putrescine [cytoplasm]
   Genes: unknown gene and HMPREF0987_RS06125 and unknown gene and HMPREF0987_RS06120 and unknown gene and HMPREF0987_RS06130 and unknown gene

90. riboflavin transport in via proton symport reversible
   proton [extracellular] + Riboflavin [extracellular] <-> proton [cytoplasm] + Riboflavin [cytoplasm]
   Genes: HMPREF0987_RS08195

91. salicin transport via PEP:Pyr PTS
   Phosphoenolpyruvate [cytoplasm] + Salicin [extracellular] -> Pyruvate [cytoplasm] + Salicin 6-phosphate [cytoplasm]
   Genes: unknown genes and HMPREF0987_RS12565 and unknown gene and HMPREF0987_RS04205

92. D sorbitol transport via PEPPyr PTS
   Phosphoenolpyruvate [cytoplasm] + D-glucitol [extracellular] -> Pyruvate [cytoplasm] + D-Sorbitol 6-phosphate [cytoplasm]
   Genes: unknown genes and HMPREF0987_RS04205 and unknown gene and HMPREF0987_RS12565

93. Siroheme transport via ABC system
   ATP [cytoplasm] + Water [cytoplasm] + Siroheme [extracellular] -> ADP [cytoplasm] + proton [cytoplasm] + hydrogenphosphate [cytoplasm] + Siroheme [cytoplasm]

94. sulfate transport in via proton symport
   proton [extracellular] + sulfate [extracellular] <-> proton [cytoplasm] + sulfate [cytoplasm]

95. spermidine transport via ABC system, EC 3.6.3.31
   ATP [cytoplasm] + Water [cytoplasm] + Spermidine [extracellular] -> ADP [cytoplasm] + proton [cytoplasm] + hydrogenphosphate [cytoplasm] + Spermidine [cytoplasm]
   Genes: unknown genes and HMPREF0987_RS06120 and HMPREF0987_RS06130 and unknown gene and HMPREF0987_RS06125 and unknown gene

96. stachyose transport via ABC system (import)
   ATP [cytoplasm] + Water [cytoplasm] + Stachyose [extracellular] -> ADP [cytoplasm] + proton [cytoplasm] + hydrogenphosphate [cytoplasm] + Stachyose [cytoplasm]

97. Succinate transport via diffusion
   Succinate [cytoplasm] <-> Succinate [extracellular]

98. sucrose transport via PEP:Pyr PTS, EC 2.7.1.69
   Phosphoenolpyruvate [cytoplasm] + Sucrose [extracellular] -> Pyruvate [cytoplasm] + Sucrose 6-phosphate [cytoplasm]
   Genes: HMPREF0987_RS04205 and unknown gene and HMPREF0987_RS12565 and unknown gene

99. trehalose transport via PEP:Pyr PTS, EC 2.7.1.69
   Phosphoenolpyruvate [cytoplasm] + Trehalose [extracellular] -> Pyruvate [cytoplasm] + alpha,alpha-Trehalose 6-phosphate [cytoplasm]
   Genes: unknown gene and HMPREF0987_RS04205 and unknown gene and HMPREF0987_RS12565

100. L-tryptophan reversible transport via proton symport
   proton [extracellular] + L-tryptophan [extracellular] <-> proton [cytoplasm] + L-tryptophan [cytoplasm]

101. L-tyrosine reversible transport via proton symport
   proton [extracellular] + L-tyrosine [extracellular] <-> proton [cytoplasm] + L-tyrosine [cytoplasm]

102. L-valine reversible transport via proton symport
   proton [extracellular] + L-valine [extracellular] <-> proton [cytoplasm] + L-valine [cytoplasm]
   Genes: HMPREF0987_RS03150 or HMPREF0987_RS09080

103. xanthine transport in via proton symport
   proton [extracellular] + Xanthine [extracellular] -> proton [cytoplasm] + Xanthine [cytoplasm]
   Genes: HMPREF0987_RS06235

104. D-Xylose Reversible Transport
   aldehydo-D-xylose [extracellular] <-> aldehydo-D-xylose [cytoplasm]
   Genes: HMPREF0987_RS10470 or HMPREF0987_RS12825

105. Major Facilitator(MFS) TCDB:2.A.1.14.6
   Chloride [extracellular] <-> Chloride [cytoplasm]
   Genes: HMPREF0987_RS06675

106. Copper transport via ABC system, EC 3.6.3.4
   ATP [cytoplasm] + Cu2+ [extracellular] + Water [cytoplasm] -> ADP [cytoplasm] + Cu2+ [cytoplasm] + proton [cytoplasm] + hydrogenphosphate [cytoplasm]
   Genes: HMPREF0987_RS06210 or HMPREF0987_RS12055 or HMPREF0987_RS05970 or HMPREF0987_RS03855 or HMPREF0987_RS12065

107. Copper export via ATPase, EC 3.6.3, 3.6.3.4
   ATP [cytoplasm] + Cu2+ [cytoplasm] + Water [cytoplasm] -> ADP [cytoplasm] + Cu2+ [extracellular] + proton [cytoplasm] + hydrogenphosphate [cytoplasm]
   Genes: HMPREF0987_RS05970 or HMPREF0987_RS12065 or HMPREF0987_RS03855 or HMPREF0987_RS06210 or HMPREF0987_RS12055

108. H+/K+ Gastric/Non-Gastric P-ATPase And ABC ATPase, EC 3.6.3.10, 3.6.3.12
   ATP [cytoplasm] + Water [cytoplasm] + potassium [extracellular] -> ADP [cytoplasm] + proton [extracellular] + potassium [cytoplasm] + hydrogenphosphate [cytoplasm]
   Genes: HMPREF0987_RS04125 or HMPREF0987_RS04130 or HMPREF0987_RS04120

109. potassium transport via uniport reversible (facilitated diffusion)
   potassium [extracellular] <-> potassium [cytoplasm]

110. potassium proton antiporter irreversible
   proton [extracellular] + potassium [cytoplasm] -> proton [cytoplasm] + potassium [extracellular]
   Genes: HMPREF0987_RS04110 or HMPREF0987_RS09690 or HMPREF0987_RS03490 or HMPREF0987_RS03495 or HMPREF0987_RS09685 or HMPREF0987_RS04105

111. Zinc transport out via antiport
   proton [extracellular] + potassium [extracellular] + Zinc [cytoplasm] <-> proton [cytoplasm] + potassium [cytoplasm] + Zinc [extracellular]

112. magnesium transport via ABC system, EC 3.6.3.2
   ATP [cytoplasm] + Water [cytoplasm] + magnesium [extracellular] -> ADP [cytoplasm] + proton [cytoplasm] + magnesium [cytoplasm] + hydrogenphosphate [cytoplasm]

113. magnesium transport in/out via permease (no H+)
   magnesium [cytoplasm] <-> magnesium [extracellular]
   Genes: HMPREF0987_RS10375

114. D-ribose transport out via ABC system
   ATP [cytoplasm] + Water [cytoplasm] + D-ribose [cytoplasm] -> ADP [cytoplasm] + proton [cytoplasm] + hydrogenphosphate [cytoplasm] + D-ribose [extracellular]
   Genes: unknown genes and HMPREF0987_RS04950

115. D-ribose transport via ABC system, EC 3.6.3.17
   ATP [cytoplasm] + Water [cytoplasm] + D-ribose [extracellular] -> ADP [cytoplasm] + proton [cytoplasm] + hydrogenphosphate [cytoplasm] + D-ribose [cytoplasm]
   Genes: unknown genes and HMPREF0987_RS04950 and unknown gene

Subsystem: Transport, extracellular